AGORA2 Campylobacter jejuni subsp jejuni 55037: Methionine and cysteine metabolism
Organism: Campylobacter jejuni subsp jejuni 55037
17 reactions and 19 genes.

- 5 Methyltetrahydropteroyltri L glutamate + S-Adenosyl-L-homocysteine + proton ⇌ S-Adenosyl-L-methionine + Tetrahydropteroyltri L glutamate in the cytosol. Methyltransferase (EC 2.1.1.-), encoded by WP_002877092.1 or CJE12_RS05300.
- 3 S-Adenosyl-L-methionine ⇌ 3 5-Methylthioadenosine + 4 proton + Nicotianamine in the cytosol. S-adenosyl-L-methionine:S-adenosyl-L-methionine 3-amino-3-carboxypropyltransferase, encoded by CJE12_RS04910.
- 3-Mercaptolactate + Nicotinamide adenine dinucleotide ⇌ proton + 3-mercaptopyruvate + Nicotinamide adenine dinucleotide - reduced in the cytosol. 3-Mercaptolactate:NAD+ Oxidoreductase (EC 1.1.1.27), encoded by CJE12_RS05080 or WP_002877129.1.
- 3-mercaptopyruvate + Sulfite → Pyruvate + thiosulfate(2-) in the cytosol. 3-Mercaptopyruvate:Cyanide Sulfurtransferase (EC 2.8.1.2), encoded by CJE12_RS05840 or WP_002866830.1.
- O-Acetyl-L-serine + Reduced thioredoxin + thiosulfate(2-) ⇌ Acetate + L-cysteine + proton + Sulfite + Oxidized thioredoxin in the cytosol. cysteine synthase (Thiosulfate) (EC 2.5.1.47), encoded by CJE12_RS04910.
- L-cysteine + Water → Hydrogen sulfide + Ammonium + Pyruvate in the cytosol. Cysteine Desulfhydrase (EC 4.4.1.1), encoded by CJE12_RS03660 or WP_002866696.1.
- O-Acetyl-L-serine + Hydrogen sulfide → Acetate + L-cysteine + proton in the cytosol. cysteine synthase (EC 2.5.1.47), encoded by 889218.3.667_5.peg.
- L-Methionine Sulfoxide + Reduced thioredoxin ⇌ Water + L-methionine + Oxidized thioredoxin in the cytosol. L-methionine-S-oxide reductase, reversible (EC 1.8.4.13, 1.8.4.14), encoded by CJE12_RS08035.
- ATP + Water + L-methionine → S-Adenosyl-L-methionine + hydrogenphosphate + Diphosphate in the cytosol. Methionine Adenosyltransferase (EC 2.5.1.6), encoded by CJE12_RS01950.
- hydrogen cyanide + 3-mercaptopyruvate → proton + Pyruvate + thiocyanate in the cytosol. 3-Mercaptopyruvate Sulfurtransferase (EC 2.8.1.2), encoded by WP_002866830.1 or CJE12_RS05840.
- S-Ribosyl-L-homocysteine → 4,5-dihydroxy-2,3-pentanedione + L-homocysteine in the cytosol. S-ribosylhomocysteine cleavage enzyme (EC 4.4.1.21), encoded by CJE12_RS05285 or WP_002860433.1.
- L-homocysteine + L-serine → L-cystathionine + Water in the cytosol. Cystathionine Beta-Synthase (EC 4.2.1.22), encoded by 889218.3.667_5.peg.
- L-cystathionine + Water → L-homocysteine + Ammonium + Pyruvate in the cytosol. cystathionine b-lyase (EC 4.4.1.8), encoded by 889218.3.908_18.peg.
- 5 Methyltetrahydropteroyltri L glutamate + L-homocysteine → L-methionine + Tetrahydropteroyltri L glutamate in the cytosol. 5 methyltetrahydropteroyltriglutamate homocysteine S methyltransferase (EC 2.1.1.14), encoded by 889218.3.590_18.peg.
- Acetyl-CoA + L-serine → O-Acetyl-L-serine + Coenzyme A in the cytosol. Serine acetyltransferase (EC 2.3.1.30), encoded by 889218.3.767_1.peg.
- 2 Ferrocytochrome C + 2 proton + sulfate → 2 Ferricytochrome c + Water + Sulfite in the cytosol. Sulfate reductase (EC 1.8.2.1), encoded by WP_002877509.1.
- L-serine → Ammonium + Pyruvate in the cytosol. L-Serine Ammonia-Lyase Ec:4.3.1.17, encoded by CJE12_RS01555 and CJE12_RS01555.